Biosynthesis of cofactors - Yersinia pestis CO92 (biovar Orientalis) (part 2 of 2)
KEGG pathway ype01240
Organism: Yersinia pestis CO92 (biovar Orientalis) (Prokaryotes > Bacteria > Enterobacteria > Yersinia)
The steps and any description are KEGG's general ones. This genome's genes are matched to them by orthology.

Pantothenate biosynthesis, valine/L-aspartate => pantothenate (module M00119, complete in this genome)
(2) 3-Methyl-2-oxobutanoic acid => 2-Dehydropantoate. 5,10-Methylenetetrahydrofolate + 3-Methyl-2-oxobutanoic acid + H2O <=> Tetrahydrofolate + 2-Dehydropantoate (R01226, EC 2.1.2.11). Catalysed by 3-methyl-2-oxobutanoate hydroxymethyltransferase: panB (YPO3401).
(3) 2-Dehydropantoate => (R)-Pantoate. (R)-Pantoate + NADP+ <=> 2-Dehydropantoate + NADPH + H+ (R02472, EC 1.1.1.169). Catalysed by 2-dehydropantoate 2-reductase: apbA (YPO3171).
(4) New starting compound: L-Aspartate => beta-Alanine. L-Aspartate <=> beta-Alanine + CO2 (R00489, EC 4.1.1.11). Catalysed by aspartate 1-decarboxylase: panD (YPO3403).
(5) (R)-Pantoate + beta-Alanine => Pantothenate. ATP + (R)-Pantoate + beta-Alanine <=> AMP + Diphosphate + Pantothenate (R02473, EC 6.3.2.1). Catalysed by pantoate--beta-alanine ligase: panC (YPO3402).

Coenzyme A biosynthesis, pantothenate => CoA (module M00120, complete in this genome)
(1) Pantothenate => D-4'-Phosphopantothenate. ATP + Pantothenate <=> ADP + D-4'-Phosphopantothenate (R03018, EC 2.7.1.33). Catalysed by type I pantothenate kinase: coaA (YPO3758).
(2) D-4'-Phosphopantothenate => (R)-4'-Phosphopantothenoyl-L-cysteine. CTP + D-4'-Phosphopantothenate + L-Cysteine <=> CMP + Diphosphate + (R)-4'-Phosphopantothenoyl-L-cysteine (R04231, EC 6.3.2.5). Catalysed by phosphopantothenoylcysteine decarboxylase / phosphopantothenate---cysteine ligase: dfp (YPO0048).
(3) (R)-4'-Phosphopantothenoyl-L-cysteine => Pantetheine 4'-phosphate. (R)-4'-Phosphopantothenoyl-L-cysteine <=> Pantetheine 4'-phosphate + CO2 (R03269, EC 4.1.1.36). Catalysed by phosphopantothenoylcysteine decarboxylase / phosphopantothenate---cysteine ligase: dfp.
(4) Pantetheine 4'-phosphate => Dephospho-CoA. ATP + Pantetheine 4'-phosphate <=> Diphosphate + Dephospho-CoA (R03035, EC 2.7.7.3). Catalysed by pantetheine-phosphate adenylyltransferase: coaD (YPO0053).
(5) Dephospho-CoA => CoA. ATP + Dephospho-CoA <=> ADP + CoA (R00130, EC 2.7.1.24). Catalysed by dephospho-CoA kinase: YPO3430.

Biotin biosynthesis, pimeloyl-ACP/CoA => biotin (module M00123, complete in this genome)
(1) Pimeloyl-[acyl-carrier protein] => 8-Amino-7-oxononanoate. Pimeloyl-[acyl-carrier protein] + L-Alanine <=> 8-Amino-7-oxononanoate + Acyl-carrier protein + CO2 (R10124, EC 2.3.1.47). Catalysed by 8-amino-7-oxononanoate synthase: bioF (YPO1152).
(2) New starting compound: Pimeloyl-CoA => 8-Amino-7-oxononanoate. Pimeloyl-CoA + L-Alanine <=> 8-Amino-7-oxononanoate + CoA + CO2 (R03210, EC 2.3.1.47). Catalysed by 8-amino-7-oxononanoate synthase: bioF.
(3) 8-Amino-7-oxononanoate => 7,8-Diaminononanoate. S-Adenosyl-L-methionine + 8-Amino-7-oxononanoate <=> S-Adenosyl-4-methylthio-2-oxobutanoate + 7,8-Diaminononanoate (R03231, EC 2.6.1.62). Catalysed by adenosylmethionine---8-amino-7-oxononanoate aminotransferase: bioA (YPO1150).
(4) 7,8-Diaminononanoate => Dethiobiotin. ATP + 7,8-Diaminononanoate + CO2 <=> ADP + Orthophosphate + Dethiobiotin (R03182, EC 6.3.3.3). Catalysed by dethiobiotin synthetase: bioD (YPO1154), bioD (YPO2269).
(5) Dethiobiotin => Biotin. Dethiobiotin + Sulfur donor + 2 S-Adenosyl-L-methionine + 2 e- + 2 H+ <=> Biotin + 2 L-Methionine + 2 5'-Deoxyadenosine (R01078, EC 2.8.1.6). Catalysed by biotin synthase: bioB (YPO1151).

Molybdenum cofactor biosynthesis, GTP => molybdenum cofactor (module M00880, complete in this genome)
(1) GTP => (8S)-3',8-Cyclo-7,8-dihydroguanosine 5'-triphosphate. GTP + S-Adenosyl-L-methionine + Reduced acceptor <=> (8S)-3',8-Cyclo-7,8-dihydroguanosine 5'-triphosphate + 5'-Deoxyadenosine + L-Methionine + Acceptor (R09394, EC 4.1.99.22). Catalysed by GTP 3',8-cyclase: bisA (YPO1159).
(2) (8S)-3',8-Cyclo-7,8-dihydroguanosine 5'-triphosphate => Precursor Z. (8S)-3',8-Cyclo-7,8-dihydroguanosine 5'-triphosphate + H2O <=> Precursor Z + Diphosphate (R11372, EC 4.6.1.17). Catalysed by cyclic pyranopterin monophosphate synthase: chlA3 (YPO1160).
(3) Precursor Z => Molybdopterin. Precursor Z + 2 Thiocarboxy-[sulfur-carrier protein] <=> Molybdopterin + 2 Sulfur-carrier protein (R09395, EC 2.8.1.12). Catalysed by molybdopterin synthase catalytic subunit: chlA5 (YPO1162).
(4) Molybdopterin => Adenylated molybdopterin. ATP + Molybdopterin <=> Diphosphate + Adenylated molybdopterin (R09726, EC 2.7.7.75). Catalysed by molybdopterin adenylyltransferase: chlG (YPO0464).
(5) Adenylated molybdopterin => Molybdoenzyme molybdenum cofactor. Adenylated molybdopterin + Molybdate <=> Molybdoenzyme molybdenum cofactor + AMP + H2O (R09735, EC 2.10.1.1). Catalysed by molybdopterin molybdotransferase: bisB (YPO1495).

Adenine ribonucleotide biosynthesis, IMP => ADP,ATP (module M00049, complete in this genome)
(1) IMP => N6-(1,2-Dicarboxyethyl)-AMP. GTP + IMP + L-Aspartate <=> GDP + Orthophosphate + N6-(1,2-Dicarboxyethyl)-AMP (R01135, EC 6.3.4.4). Catalysed by adenylosuccinate synthase: adeK (YPO0378).
(2) N6-(1,2-Dicarboxyethyl)-AMP => AMP. N6-(1,2-Dicarboxyethyl)-AMP <=> Fumarate + AMP (R01083, EC 4.3.2.2). Catalysed by adenylosuccinate lyase: purB (YPO1636).
(3) AMP => ADP. ATP + AMP <=> 2 ADP (R00127, EC 2.7.4.3). Catalysed by adenylate kinase: adk (YPO3118).
(4) ADP => ATP. ATP + NDP <=> ADP + Nucleoside triphosphate (R00331, EC 2.7.4.6). Catalysed by nucleoside-diphosphate kinase: ndk.

Lipoic acid biosynthesis, plants and bacteria, octanoyl-ACP => dihydrolipoyl-E2/H (module M00881, complete in this genome)
(1) Octanoyl-[acp] => [Lipoyl-carrier protein E2]-N6-octanoyl-L-lysine. Octanoyl-[acp] + Lipoyl-carrier protein E2 <=> [Lipoyl-carrier protein E2]-N6-octanoyl-L-lysine + Acyl-carrier protein (R12427, EC 2.3.1.181). Catalysed by lipoyl(octanoyl) transferase: lipB (YPO2599).
(2) [Lipoyl-carrier protein E2]-N6-octanoyl-L-lysine => Enzyme N6-(dihydrolipoyl)lysine. [Lipoyl-carrier protein E2]-N6-octanoyl-L-lysine + [Fe-S] cluster scaffold protein carrying a [4Fe-4S]2+ cluster + 2 S-Adenosyl-L-methionine + 2 Reduced [2Fe-2S] ferredoxin + 8 H+ <=> Enzyme N6-(dihydrolipoyl)lysine + [Fe-S] cluster scaffold protein + 2 Hydrogen sulfide + 4 Fe2+ + 2 L-Methionine + 2 5'-Deoxyadenosine + 2 Oxidized [2Fe-2S] ferredoxin (R12423, EC 2.8.1.8). Catalysed by lipoyl synthase: lip (YPO2598).
(3) From the substrate of step 1: Octanoyl-[acp] => [Glycine cleavage system H]-N6-octanoyl-L-lysine. Octanoyl-[acp] + Glycine cleavage system H <=> [Glycine cleavage system H]-N6-octanoyl-L-lysine + Acyl-carrier protein (R12428, EC 2.3.1.181). Catalysed by lipoyl(octanoyl) transferase: lipB.
(4) [Glycine cleavage system H]-N6-octanoyl-L-lysine => Dihydrolipoylprotein. [Glycine cleavage system H]-N6-octanoyl-L-lysine + [Fe-S] cluster scaffold protein carrying a [4Fe-4S]2+ cluster + 2 S-Adenosyl-L-methionine + 2 Reduced [2Fe-2S] ferredoxin + 8 H+ <=> Dihydrolipoylprotein + [Fe-S] cluster scaffold protein + 2 Hydrogen sulfide + 4 Fe2+ + 2 L-Methionine + 2 5'-Deoxyadenosine + 2 Oxidized [2Fe-2S] ferredoxin (R12424, EC 2.8.1.8). Catalysed by lipoyl synthase: lip.

Glutathione biosynthesis, glutamate => glutathione (module M00118, complete in this genome)
(1) L-Glutamate => gamma-L-Glutamyl-L-cysteine. ATP + L-Glutamate + L-Cysteine <=> ADP + Orthophosphate + gamma-L-Glutamyl-L-cysteine (R00894, EC 6.3.2.2). Catalysed by glutamate---cysteine ligase: b2688 (YPO3301).
(2) gamma-L-Glutamyl-L-cysteine => Glutathione. ATP + gamma-L-Glutamyl-L-cysteine + Glycine <=> ADP + Orthophosphate + Glutathione (R00497, EC 6.3.2.3). Catalysed by glutathione synthase: gsh-II (YPO0935).

Thiamine biosynthesis, prokaryotes, AIR (+ DXP/tyrosine) => TMP/TPP (module M00127, partly present)
(1) Sulfur-carrier protein => Adenylyl-[sulfur-carrier protein]. Sulfur-carrier protein + ATP <=> Adenylyl-[sulfur-carrier protein] + Diphosphate (R07459, EC 2.7.7.73). Catalysed by sulfur carrier protein ThiS adenylyltransferase: thiF (YPO3741).
(2) Adenylyl-[sulfur-carrier protein] => Thiocarboxy-[sulfur-carrier protein]. [Enzyme]-S-sulfanylcysteine + Adenylyl-[sulfur-carrier protein] + Reduced acceptor <=> AMP + Thiocarboxy-[sulfur-carrier protein] + [Enzyme]-cysteine + Acceptor (R07461, EC 2.8.1.4). Catalysed by tRNA uracil 4-sulfurtransferase: thiI (YPO3173).
(3) New starting compound: L-Tyrosine => Iminoglycine. L-Tyrosine + S-Adenosyl-L-methionine + Reduced acceptor <=> Iminoglycine + 4-Cresol + 5'-Deoxyadenosine + L-Methionine + Acceptor (R10246, EC 4.1.99.19). Catalysed by 2-iminoacetate synthase: thiH (YPO3743).
(4) 1-Deoxy-D-xylulose 5-phosphate + Iminoglycine + Thiocarboxy-[sulfur-carrier protein] => 2-[(2R,5Z)-2-Carboxy-4-methylthiazol-5(2H)-ylidene]ethyl phosphate. 1-Deoxy-D-xylulose 5-phosphate + Iminoglycine + Thiocarboxy-[sulfur-carrier protein] <=> 2-[(2R,5Z)-2-Carboxy-4-methylthiazol-5(2H)-ylidene]ethyl phosphate + Sulfur-carrier protein + 2 H2O (R10247, EC 2.8.1.10). Catalysed by thiazole synthase: thiG (YPO3742).
(5) 2-[(2R,5Z)-2-Carboxy-4-methylthiazol-5(2H)-ylidene]ethyl phosphate => 2-(2-Carboxy-4-methylthiazol-5-yl)ethyl phosphate. Reaction R09977. No gene is listed for this step.
(6) New starting compound: Aminoimidazole ribotide => 4-Amino-2-methyl-5-(phosphooxymethyl)pyrimidine. Aminoimidazole ribotide + S-Adenosyl-L-methionine <=> 4-Amino-2-methyl-5-(phosphooxymethyl)pyrimidine + 5'-Deoxyadenosine + L-Methionine + Formate + CO (R03472, EC 4.1.99.17). Catalysed by phosphomethylpyrimidine synthase: thiC (YPO3739).
(7) 4-Amino-2-methyl-5-(phosphooxymethyl)pyrimidine => 4-Amino-5-hydroxymethyl-2-methylpyrimidine diphosphate. ATP + 4-Amino-2-methyl-5-(phosphooxymethyl)pyrimidine <=> ADP + 4-Amino-5-hydroxymethyl-2-methylpyrimidine diphosphate (R04509, EC 2.7.4.7). Catalysed by hydroxymethylpyrimidine/phosphomethylpyrimidine kinase: thiD (YPO2859).
(8) 4-Amino-5-hydroxymethyl-2-methylpyrimidine diphosphate + 2-(2-Carboxy-4-methylthiazol-5-yl)ethyl phosphate => Thiamin monophosphate. 4-Amino-5-hydroxymethyl-2-methylpyrimidine diphosphate + 2-(2-Carboxy-4-methylthiazol-5-yl)ethyl phosphate <=> Thiamin monophosphate + Diphosphate + CO2 (R10712, EC 2.5.1.3). Catalysed by thiamine-phosphate pyrophosphorylase: thiE (YPO3740).
(9) Thiamin monophosphate => Thiamin diphosphate. ATP + Thiamin monophosphate <=> ADP + Thiamin diphosphate (R00617, EC 2.7.4.16). Catalysed by thiamine-monophosphate kinase: thiL (YPO3180).

Pimeloyl-ACP biosynthesis, BioC-BioH pathway, malonyl-ACP => pimeloyl-ACP (module M00572, partly present)
(1) Malonyl-[acyl-carrier protein] => Malonyl-[acp] methyl ester. S-Adenosyl-L-methionine + Malonyl-[acyl-carrier protein] <=> S-Adenosyl-L-homocysteine + Malonyl-[acp] methyl ester (R09543, EC 2.1.1.197). Catalysed by malonyl-CoA O-methyltransferase: bioC (YPO1153).
(2) Malonyl-[acp] methyl ester => 3-Ketoglutaryl-[acp] methyl ester. Malonyl-[acp] methyl ester + Malonyl-[acyl-carrier protein] <=> 3-Ketoglutaryl-[acp] methyl ester + CO2 + Acyl-carrier protein (R10115, EC 2.3.1.179, 2.3.1.41). Catalysed by 3-oxoacyl-[acyl-carrier-protein] synthase I: YPO1455, fabB (YPO2757); 3-oxoacyl-[acyl-carrier-protein] synthase II: fabF (YPO1601).
(3) 3-Ketoglutaryl-[acp] methyl ester => 3-Hydroxyglutaryl-[acp] methyl ester. 3-Ketoglutaryl-[acp] methyl ester + NADPH + H+ <=> 3-Hydroxyglutaryl-[acp] methyl ester + NADP+ (R10116, EC 1.1.1.100). Catalysed by 3-oxoacyl-[acyl-carrier protein] reductase: YPO1456, fabG (YPO1599).
(4) 3-Hydroxyglutaryl-[acp] methyl ester => Enoylglutaryl-[acp] methyl ester. 3-Hydroxyglutaryl-[acp] methyl ester <=> Enoylglutaryl-[acp] methyl ester + H2O (R10117, EC 4.2.1.59). Catalysed by 3-hydroxyacyl-[acyl-carrier-protein] dehydratase: fabZ (YPO1055), YPO1454.
(5) Enoylglutaryl-[acp] methyl ester => Glutaryl-[acp] methyl ester. Reaction R10118. No gene is listed for this step.
(6) Glutaryl-[acp] methyl ester => 3-Ketopimeloyl-[acp] methyl ester. Glutaryl-[acp] methyl ester + Malonyl-[acyl-carrier protein] <=> 3-Ketopimeloyl-[acp] methyl ester + CO2 + Acyl-carrier protein (R10119, EC 2.3.1.179, 2.3.1.41). Catalysed by 3-oxoacyl-[acyl-carrier-protein] synthase I: YPO1455, fabB; 3-oxoacyl-[acyl-carrier-protein] synthase II: fabF.
(7) 3-Ketopimeloyl-[acp] methyl ester => 3-Hydroxypimeloyl-[acp] methyl ester. 3-Ketopimeloyl-[acp] methyl ester + NADPH + H+ <=> 3-Hydroxypimeloyl-[acp] methyl ester + NADP+ (R10120, EC 1.1.1.100). Catalysed by 3-oxoacyl-[acyl-carrier protein] reductase: YPO1456, fabG.
(8) 3-Hydroxypimeloyl-[acp] methyl ester => Enoylpimeloyl-[acp] methyl ester. 3-Hydroxypimeloyl-[acp] methyl ester <=> Enoylpimeloyl-[acp] methyl ester + H2O (R10121, EC 4.2.1.59). Catalysed by 3-hydroxyacyl-[acyl-carrier-protein] dehydratase: fabZ, YPO1454.
(9) Enoylpimeloyl-[acp] methyl ester => Pimeloyl-[acyl-carrier protein] methyl ester. Reaction R10122. No gene is listed for this step.
(10) Pimeloyl-[acyl-carrier protein] methyl ester => Pimeloyl-[acyl-carrier protein]. Pimeloyl-[acyl-carrier protein] methyl ester + H2O <=> Pimeloyl-[acyl-carrier protein] + Methanol (R09725, EC 3.1.1.85). Catalysed by pimeloyl-[acyl-carrier protein] methyl ester esterase: bioH (YPO0129).

C1-unit interconversion, prokaryotes (module M00140, partly present)
(1) Tetrahydrofolate => 5,10-Methylenetetrahydrofolate. 5,10-Methylenetetrahydrofolate + Glycine + H2O <=> Tetrahydrofolate + L-Serine (R00945, EC 2.1.2.1). Catalysed by glycine hydroxymethyltransferase: glyA (YPO2907).
(2) 5,10-Methylenetetrahydrofolate <=> 5,10-Methenyltetrahydrofolate. 5,10-Methylenetetrahydrofolate + NADP+ <=> 5,10-Methenyltetrahydrofolate + NADPH (R01220, EC 1.5.1.5). Catalysed by methylenetetrahydrofolate dehydrogenase (NADP+) / methenyltetrahydrofolate cyclohydrolase: ads (YPO2824).
(3) 5,10-Methenyltetrahydrofolate <=> 10-Formyltetrahydrofolate. 5,10-Methenyltetrahydrofolate + H2O <=> 10-Formyltetrahydrofolate + H+ (R01655, EC 3.5.4.9). Catalysed by methylenetetrahydrofolate dehydrogenase (NADP+) / methenyltetrahydrofolate cyclohydrolase: ads.
(4) 10-Formyltetrahydrofolate => Tetrahydrofolate. Reaction R00943. No gene is listed for this step.

Further reactions
  Hydrogenobyrinate a,c diamide => Cob(II)yrinate a,c diamide. Hydrogenobyrinate a,c diamide + Cobalt ion + ATP + H2O <=> Cob(II)yrinate a,c diamide + Orthophosphate + ADP + H+ (R05227, EC 6.6.1.2). Catalysed by cobaltochelatase CobS: YPMT1.88.
  Cob(II)yrinate a,c diamide => Adenosyl cobyrinate a,c diamide. 2 ATP + 2 Cob(II)yrinate a,c diamide + [Reduced NADPH---hemoprotein reductase] <=> 2 Triphosphate + 2 Adenosyl cobyrinate a,c diamide + [Oxidized NADPH---hemoprotein reductase] (R12184, EC 2.5.1.17). Catalysed by cob(I)alamin adenosyltransferase: btuR (YPO2214).
  Coproporphyrin III => Fe-coproporphyrin III. Fe-coproporphyrin III + 2 H+ <=> Coproporphyrin III + Fe2+ (R11329, EC 4.99.1.9). Catalysed by protoporphyrin/coproporphyrin ferrochelatase: hemH.
  D-Fructose 6-phosphate => D-Mannose 6-phosphate. D-Mannose 6-phosphate <=> D-Fructose 6-phosphate (R00772, EC 5.3.1.8). Catalysed by mannose-6-phosphate isomerase: manA (YPO2263).
  D-Glucose 1-phosphate => UDP-glucose. UTP + D-Glucose 1-phosphate <=> Diphosphate + UDP-glucose (R00289, EC 2.7.7.9). Catalysed by UTP--glucose-1-phosphate uridylyltransferase: galU (YPO1539), galF (YPO1540).
  UDP-glucose => UDP-glucuronate. UDP-glucose + H2O + 2 NAD+ <=> UDP-glucuronate + 2 NADH + 2 H+ (R00286, EC 1.1.1.22). Catalysed by UDPglucose 6-dehydrogenase: YPO2174.
  Thiamin monophosphate => Thiamine. Thiamin monophosphate + H2O <=> Thiamine + Orthophosphate (R02135, EC 3.1.3.1). Catalysed by alkaline phosphatase: phoA.
  8-Amino-7-(carboxyamino)nonanoate => Dethiobiotin. 8-Amino-7-(carboxyamino)nonanoate + ATP <=> Dethiobiotin + ADP + Orthophosphate (R12934, EC 6.3.3.3). Catalysed by dethiobiotin synthetase: bioD.
  Chorismate => 4-Amino-4-deoxychorismate. Chorismate + L-Glutamine <=> 4-Amino-4-deoxychorismate + L-Glutamate (R01716, EC 2.6.1.85). Catalysed by para-aminobenzoate synthetase component II: pabA (YPO0169); para-aminobenzoate synthetase component I: pabB (YPO1773).
  4-Amino-4-deoxychorismate => 4-Aminobenzoate. 4-Amino-4-deoxychorismate <=> 4-Aminobenzoate + Pyruvate (R05553, EC 4.1.3.38). Catalysed by 4-amino-4-deoxychorismate lyase: pabC (YPO1603).
  Phylloquinone => Phylloquinol. Phylloquinone + NADH + H+ <=> Phylloquinol + NAD+ (R03816, EC 1.6.5.2). Catalysed by NAD(P)H dehydrogenase (quinone): wrbA (YPO1857); NAD(P)H dehydrogenase (quinone): YPO1645.
  Heme => Heme O. Heme + H2O + trans,trans-Farnesyl diphosphate <=> Heme O + Diphosphate (R07411, EC 2.5.1.141). Catalysed by heme o synthase: cyoE (YPO3168).
  GTP => 7,8-Dihydroneopterin 3'-triphosphate. GTP + H2O <=> 7,8-Dihydroneopterin 3'-triphosphate + Formate (R00424, EC 3.5.4.16). Catalysed by GTP cyclohydrolase IA: folE.
  7,8-Dihydroneopterin 3'-triphosphate => 6-Pyruvoyltetrahydropterin. 7,8-Dihydroneopterin 3'-triphosphate <=> 6-Pyruvoyltetrahydropterin + Triphosphate (R04286, EC 4.2.3.12). Catalysed by 6-pyruvoyltetrahydropterin/6-carboxytetrahydropterin synthase: ygcM (YPO3373).
  4-Methyl-5-(2-phosphooxyethyl)thiazole + 4-Amino-5-hydroxymethyl-2-methylpyrimidine diphosphate => Thiamin monophosphate. 4-Amino-5-hydroxymethyl-2-methylpyrimidine diphosphate + 4-Methyl-5-(2-phosphooxyethyl)thiazole <=> Diphosphate + Thiamin monophosphate (R03223, EC 2.5.1.3). Catalysed by thiamine-phosphate pyrophosphorylase: thiE.
  Menaquinone => Menaquinol. Menaquinone + H+ + NADH <=> Menaquinol + NAD+ (R02964, EC 1.6.5.2). Catalysed by NAD(P)H dehydrogenase (quinone): wrbA; NAD(P)H dehydrogenase (quinone): YPO1645.
  NAD+ => NADP+. ATP + NAD+ <=> ADP + NADP+ (R00104, EC 2.7.1.23). Catalysed by NAD+ kinase: YPO1106.
  Dihydrofolate <=> Folate. Dihydrofolate + NAD+ <=> Folate + NADH + H+ (R02235, EC 1.5.1.3). Catalysed by dihydrofolate reductase: folA.
  Folate => Tetrahydrofolate. Tetrahydrofolate + 2 NAD+ <=> Folate + 2 NADH + 2 H+ (R00937, EC 1.5.1.3). Catalysed by dihydrofolate reductase: folA.
  Tetrahydrofolate <=> THF-L-glutamate. ATP + Tetrahydrofolate + L-Glutamate <=> ADP + Orthophosphate + THF-L-glutamate (R00942, EC 6.3.2.17). Catalysed by dihydrofolate synthase / folylpolyglutamate synthase: dedC.
  Folate => Tetrahydrofolate. Tetrahydrofolate + 2 NADP+ <=> Folate + 2 NADPH + 2 H+ (R00940, EC 1.5.1.3). Catalysed by dihydrofolate reductase: folA.
  Dihydrofolate <=> Folate. Dihydrofolate + NADP+ <=> Folate + NADPH + H+ (R02236, EC 1.5.1.3). Catalysed by dihydrofolate reductase: folA.
  4-Amino-5-hydroxymethyl-2-methylpyrimidine => 4-Amino-2-methyl-5-(phosphooxymethyl)pyrimidine. ATP + 4-Amino-5-hydroxymethyl-2-methylpyrimidine <=> ADP + 4-Amino-2-methyl-5-(phosphooxymethyl)pyrimidine (R03471, EC 2.7.1.49). Catalysed by hydroxymethylpyrimidine/phosphomethylpyrimidine kinase: thiD.
  Enzyme N6-(dihydrolipoyl)lysine <=> Enzyme N6-(lipoyl)lysine. Enzyme N6-(dihydrolipoyl)lysine + NAD+ <=> Enzyme N6-(lipoyl)lysine + NADH + H+ (R07618, EC 1.8.1.4). Catalysed by dihydrolipoyl dehydrogenase: lpd (YPO3417), YPO3917.
  Pyridoxal <=> Pyridoxal phosphate. ATP + Pyridoxal <=> ADP + Pyridoxal phosphate (R00174, EC 2.7.1.35). Catalysed by pyridoxine kinase: pdxY (YPO2368).
  L-Methionine => S-Adenosyl-L-methionine. Orthophosphate + Diphosphate + S-Adenosyl-L-methionine <=> ATP + L-Methionine + H2O (R00177, EC 2.5.1.6). Catalysed by S-adenosylmethionine synthetase: metK (YPO0931).
  Nicotinamide => Nicotinate. Nicotinamide + H2O <=> Nicotinate + Ammonia (R01268, EC 3.5.1.19). Catalysed by nicotinamidase/pyrazinamidase: nam (YPO2160).
  Nicotinate => Nicotinate D-ribonucleotide. Nicotinate D-ribonucleotide + Diphosphate + ADP + Orthophosphate <=> Nicotinate + 5-Phospho-alpha-D-ribose 1-diphosphate + ATP + H2O + H+ (R01724, EC 6.3.4.21). Catalysed by nicotinate phosphoribosyltransferase: pncB (YPO1413).
  Cob(I)alamin => Cobamide coenzyme. ATP + Cob(I)alamin <=> Triphosphate + Cobamide coenzyme (R01492, EC 2.5.1.17). Catalysed by cob(I)alamin adenosyltransferase: btuR.
  Pyridoxine <=> Pyridoxine phosphate. ATP + Pyridoxine <=> ADP + Pyridoxine phosphate (R01909, EC 2.7.1.35). Catalysed by pyridoxine kinase: pdxY.
  L-Cysteine => [Enzyme]-S-sulfanylcysteine. [Enzyme]-cysteine + L-Cysteine <=> [Enzyme]-S-sulfanylcysteine + L-Alanine (R07460, EC 2.8.1.7). Catalysed by cysteine desulfurase: YPO2138, iscS (YPO2896).
  Octanoic acid => [Lipoyl-carrier protein E2]-N6-octanoyl-L-lysine. ATP + Octanoic acid + Lipoyl-carrier protein E2 <=> [Lipoyl-carrier protein E2]-N6-octanoyl-L-lysine + AMP + Diphosphate (R12429, EC 6.3.1.20). Catalysed by lipoate---protein ligase: lplA (YPO2414).
  7,8-Dihydrobiopterin => Tetrahydrobiopterin. Tetrahydrobiopterin + NADP+ <=> 7,8-Dihydrobiopterin + NADPH + H+ (R11765, EC 1.5.1.3). Catalysed by dihydrofolate reductase: folA.
  THF-polyglutamate <=> THF-polyglutamate. ATP + THF-polyglutamate(n) + L-Glutamate <=> ADP + Orthophosphate + THF-polyglutamate(n+1) (R04241, EC 6.3.2.17). Catalysed by dihydrofolate synthase / folylpolyglutamate synthase: dedC.

Other genes on the map
  YPO3477: putative lipid carrier protein [K24843]

Modules complete in this genome
  Riboflavin biosynthesis, plants and bacteria, GTP => riboflavin/FMN/FAD (M00125)
  Tetrahydrofolate biosynthesis, GTP => THF (M00126)
  Adenine ribonucleotide biosynthesis, IMP => ADP,ATP (M00049)
  De novo pyrimidine biosynthesis, glutamine (+ PRPP) => UMP (M00051)
  Pyrimidine ribonucleotide biosynthesis, UMP => UDP/UTP,CDP/CTP (M00052)
  NAD biosynthesis, aspartate => quinolinate => NAD (M00115)
  Menaquinone biosynthesis, chorismate (+ polyprenyl-PP) => menaquinol (M00116)
  Ubiquinone biosynthesis, prokaryotes, chorismate (+ polyprenyl-PP) => ubiquinol (M00117)
  Glutathione biosynthesis, glutamate => glutathione (M00118)
  Pantothenate biosynthesis, valine/L-aspartate => pantothenate (M00119)
  Coenzyme A biosynthesis, pantothenate => CoA (M00120)
  Heme biosynthesis, plants and bacteria, glutamate => heme (M00121)
  Biotin biosynthesis, pimeloyl-ACP/CoA => biotin (M00123)
  Pyridoxal phosphate biosynthesis, erythrose-4P => pyridoxal-P (M00124)
  Siroheme biosynthesis, glutamyl-tRNA => siroheme (M00846)
  Lipoic acid biosynthesis, plants and bacteria, octanoyl-ACP => dihydrolipoyl-E2/H (M00881)
  Molybdenum cofactor biosynthesis, GTP => molybdenum cofactor (M00880)
  Ubiquinone biosynthesis, O2-independent, prokaryotes, chorismate (+ polyprenyl-PP) => ubiquinol (M00989)
